Taurine and hypotaurine metabolism - Devosia sp. MC521
KEGG pathway devo00430
Organism: Devosia sp. MC521 (Prokaryotes > Bacteria > Alphaproteobacteria > Devosia)
Projected from a reference pathway through KEGG orthologs, so not all of it need apply to this organism.
Class: Metabolism > Metabolism of other amino acids

## Reactions
  L-Glutamate => 2-Oxoglutarate. L-Glutamate + NAD+ + H2O <=> 2-Oxoglutarate + Ammonia + NADH + H+ (R00243, EC 1.4.1.2). Catalysed by glutamate dehydrogenase: H4N61_04170.
  Taurine => 5-L-Glutamyl-taurine. (5-L-Glutamyl)-peptide + Taurine <=> Peptide + 5-L-Glutamyl-taurine (R01687, EC 2.3.2.2). Catalysed by gamma-glutamyltranspeptidase / glutathione hydrolase: H4N61_08530.
